One subsystem of AGORA2 Blautia gnavus ERR1022310, a genome-scale metabolic model of Blautia gnavus ERR1022310, version 2.01: 11 reactions and 12 genes.

reaction | equation | compartment | EC | gene rule | PMID
ATP phosphoribosyltransferase | ATP + 5-Phospho-alpha-D-ribose 1-diphosphate => Diphosphate + 1-(5-Phosphoribosyl)-ATP | cytosol | 2.4.2.17 | ERR1022310.contigs.RAST.CDS.632 or (unknown gene and ERR1022310.contigs.RAST.CDS.633) | -
phosphoribosyl-ATP pyrophosphatase | H2O + 1-(5-Phosphoribosyl)-ATP => H+ + Diphosphate + 1-(5-Phosphoribosyl)-AMP | cytosol | 3.6.1.31 | ERR1022310.contigs.RAST.CDS.629 and ERR1022310.contigs.RAST.CDS.629 | -
phosphoribosyl-AMP cyclohydrolase | H2O + 1-(5-Phosphoribosyl)-AMP => 1-(5-Phosphoribosyl)-5-[(5-phosphoribosylamino)methylideneamino]imidazole-4-carboxamide | cytosol | 3.5.4.19 | ERR1022310.contigs.RAST.CDS.629 and ERR1022310.contigs.RAST.CDS.629 | -
1-(5-phosphoribosyl)-5-[(5-phosphoribosylamino)methylideneamino)imidazole-4-carboxamide isomerase | 1-(5-Phosphoribosyl)-5-[(5-phosphoribosylamino)methylideneamino]imidazole-4-carboxamide <=> 5-[(5-phospho-1-deoxyribulos-1-ylamino)methylideneamino]-1-(5-phosphoribosyl)imidazole-4-carboxamide | cytosol | 5.3.1.16 | ERR1022310.contigs.RAST.CDS.2436 or ERR1022310.contigs.RAST.CDS.629 | -
Imidazole-glycerol-3-phosphate synthase | L-glutamine + 5-[(5-phospho-1-deoxyribulos-1-ylamino)methylideneamino]-1-(5-phosphoribosyl)imidazole-4-carboxamide => 5-Amino-1-(5-Phospho-D-ribosyl)imidazole-4-carboxamide + D-erythro-1-(Imidazol-4-yl)glycerol 3-phosphate + L-glutamate + H+ | cytosol | 2.4.2.- | ERR1022310.contigs.RAST.CDS.1299 and ERR1022310.contigs.RAST.CDS.1298 | -
imidazoleglycerol-phosphate dehydratase | D-erythro-1-(Imidazol-4-yl)glycerol 3-phosphate => H2O + 3-(Imidazol-4-yl)-2-oxopropyl phosphate | cytosol | 4.2.1.19 | ERR1022310.contigs.RAST.CDS.630 | -
Histidinol-phosphate aminotransferase (EC 2.6.1.9) | 2-Oxoglutarate + L-Histidinol phosphate <=> L-glutamate + 3-(Imidazol-4-yl)-2-oxopropyl phosphate | cytosol | 2.6.1.9 | unknown gene and ERR1022310.contigs.RAST.CDS.2602 | -
histidinol-phosphatase | H2O + L-Histidinol phosphate => L-Histidinol + phosphate | cytosol | 3.1.3.15 | ERR1022310.contigs.RAST.CDS.1682 | -
L-histidinol:NAD+ oxidoreductase | L-Histidinol + NAD+ <=> H+ + L-Histidinal + NADH | cytosol | - | ERR1022310.contigs.RAST.CDS.631 | -
L-histidinal:NAD+ oxidoreductase | H2O + L-Histidinal + NAD+ => 2 H+ + L-histidine + NADH | cytosol | - | ERR1022310.contigs.RAST.CDS.631 | -
Imidazole Acetaldeyde Dehydrogenase | H2O + imidazole-4-acetaldehyde + NAD+ => 2 H+ + imidazol-4-ylacetate + NADH | cytosol | 1.2.1.3 | ERR1022310.contigs.RAST.CDS.301 or ERR1022310.contigs.RAST.CDS.115 | -

Subsystem: Histidine metabolism